Pathway: Nitrogen metabolism - Halorhabdus sp. SVX81
KEGG pathway hasv00910
Organism: Halorhabdus sp. SVX81 (Prokaryotes > Archaea > Methanobacteriota > Halorhabdus)
The steps and any description are KEGG's general ones. This genome's genes are matched to them by orthology.
Class: Metabolism > Energy metabolism

[Assimilatory nitrate reduction, nitrate => ammonia (module M00531, complete in this genome)]
(1) Nitrate <=> Nitrite. Nitrite + Acceptor + H2O <=> Nitrate + Reduced acceptor (R00798, EC 1.7.99.-). Catalysed by nitrate reductase / nitrite oxidoreductase, alpha subunit: narG (SVXHr_1369); nitrate reductase / nitrite oxidoreductase, beta subunit: narH (SVXHr_1370); assimilatory nitrate reductase catalytic subunit: narB2 (SVXHr_1498).
(2) Nitrite => Ammonia. Ammonia + 2 H2O + 6 Oxidized ferredoxin <=> Nitrite + 6 Reduced ferredoxin + 6 H+ (R00790, EC 1.7.7.1). Catalysed by ferredoxin-nitrite reductase: SVXHr_0298, nirA (SVXHr_1500), nirA2 (SVXHr_1508), nirA3 (SVXHr_2799).

[Further reactions]
- Nitrogen => Ammonia. 16 ATP + Nitrogen + 8 Reduced ferredoxin + 8 H+ + 16 H2O <=> 16 Orthophosphate + 16 ADP + 8 Oxidized ferredoxin + 2 Ammonia + Hydrogen (R05185, EC 1.18.6.1). Catalysed by nitrogenase molybdenum-iron protein alpha chain: nifD (SVXHr_0599); nitrogenase iron protein NifH: nifH (SVXHr_0601); nitrogenase molybdenum-iron protein beta chain: nifK (SVXHr_0598).
- Nitrite => Nitric oxide. Nitric oxide + H2O + Ferricytochrome c <=> Nitrite + Ferrocytochrome c + H+ (R00783, EC 1.7.2.1). Catalysed by nitrite reductase (NO-forming): nirK (SVXHr_1381).
- Nitrite => Nitric oxide. Nitric oxide + H2O + Oxidized azurin <=> Nitrite + Reduced azurin + H+ (R00785, EC 1.7.2.1). Catalysed by nitrite reductase (NO-forming): nirK.
- Nitrate => Nitrite. Nitrate + Hydroquinone <=> Nitrite + Quinone + H2O (R09497, EC 1.7.5.1). Catalysed by nitrate reductase / nitrite oxidoreductase, alpha subunit: narG; nitrate reductase / nitrite oxidoreductase, beta subunit: narH.
- Ammonia => L-Glutamine. ATP + L-Glutamate + Ammonia <=> ADP + Orthophosphate + L-Glutamine (R00253, EC 6.3.1.2). Catalysed by glutamine synthetase: glnA (SVXHr_0090).
- L-Glutamine => L-Glutamate. 2 L-Glutamate + 2 Oxidized ferredoxin <=> L-Glutamine + 2-Oxoglutarate + 2 Reduced ferredoxin + 2 H+ (R00021, EC 1.4.7.1). Catalysed by glutamate synthase (ferredoxin): gltB (SVXHr_1984).
- L-Glutamate <=> Ammonia. L-Glutamate + NAD+ + H2O <=> 2-Oxoglutarate + Ammonia + NADH + H+ (R00243, EC 1.4.1.3). Catalysed by glutamate dehydrogenase (NAD(P)+): gdhA (SVXHr_1005).
- L-Glutamate <=> Ammonia. L-Glutamate + NADP+ + H2O <=> 2-Oxoglutarate + Ammonia + NADPH + H+ (R00248, EC 1.4.1.13, 1.4.1.3). Catalysed by glutamate dehydrogenase (NAD(P)+): gdhA; glutamate synthase (NADPH) small chain: gltD (SVXHr_1985).
- L-Glutamine => L-Glutamate. 2 L-Glutamate + NADP+ <=> L-Glutamine + 2-Oxoglutarate + NADPH + H+ (R00114, EC 1.4.1.13). Catalysed by glutamate synthase (NADPH) small chain: gltD.
- CO2 => HCO3-. HCO3- + H+ <=> CO2 + H2O (R10092, EC 4.2.1.1). Catalysed by carbonic anhydrase: cynT (SVXHr_1287).
- Hydroxylamine => Ammonia. Ammonia + NAD+ + H2O <=> Hydroxylamine + NADH + H+ (R00143, EC 1.7.99.1). Catalysed by hydroxylamine reductase: hcp (SVXHr_0476), hcp2 (SVXHr_2020).

[Other genes on the map]
- narK (SVXHr_1501): MFS transporter, NNP family, nitrate/nitrite transporter [K02575]

[Modules complete in this genome]
- Assimilatory nitrate reduction, nitrate => ammonia (M00531)
- Nitrogen fixation, nitrogen => ammonia (M00175)
